One subsystem of EMBL GEMs Bacillus cereus ATCC 14579, a genome-scale metabolic model of Bacillus cereus ATCC 14579: 9 reactions and 9 genes.
The model file names no subsystems; reactions are grouped by the subsystem or pathway that their identifiers have in BiGG, VMH, KEGG or MetaCyc, so a group may be only a fragment of its pathway.

reaction | equation | compartment | EC | gene rule | PMID
Glucose 6 phosphate isomerase | D-Glucose 6-phosphate <-> Beta D glucose 6 phosphate | cytosol | 5.3.1.9 | NP_834571.1 | -
Beta-D-Glucose-6-phosphate NADP+ 1-oxoreductase | Nicotinamide adenine dinucleotide phosphate + Beta D glucose 6 phosphate -> 6-phospho-D-glucono-1,5-lactone + H+ + Nicotinamide adenine dinucleotide phosphate - reduced | cytosol | 1.1.1.49 | - | -
6-phosphogluconolactonase | 6-phospho-D-glucono-1,5-lactone + H2O -> 6-Phospho-D-gluconate + H+ | cytosol | 3.1.1.31 | NP_833107.1 | -
Phosphogluconate dehydrogenase | 6-Phospho-D-gluconate + Nicotinamide adenine dinucleotide phosphate -> CO2 + Nicotinamide adenine dinucleotide phosphate - reduced + D-Ribulose 5-phosphate | cytosol | 1.1.1.44 | NP_831990.1 | -
Ribulose 5-phosphate 3-epimerase | D-Ribulose 5-phosphate <-> D-Xylulose 5-phosphate | cytosol | 5.1.3.1 | NP_833579.1 | -
Transketolase | Alpha-D-Ribose 5-phosphate + D-Xylulose 5-phosphate <-> Glyceraldehyde 3-phosphate + Sedoheptulose 7-phosphate | cytosol | 2.2.1.1 | NP_833410.1 | -
Transaldolase | Glyceraldehyde 3-phosphate + Sedoheptulose 7-phosphate <-> D-Erythrose 4-phosphate + D-Fructose 6-phosphate | cytosol | 2.2.1.2 | NP_830478.1 or NP_833110.1 | -
Transketolase | D-Erythrose 4-phosphate + D-Xylulose 5-phosphate <-> D-Fructose 6-phosphate + Glyceraldehyde 3-phosphate | cytosol | 2.2.1.1 | NP_833410.1 | -
Ribose-5-phosphate isomerase | Alpha-D-Ribose 5-phosphate <-> D-Ribulose 5-phosphate | cytosol | 5.3.1.6 | NP_832548.1 or NP_834980.1 | -

Subsystem: Pentose phosphate pathway